One subsystem of ecModel_batch (SysBioChalmers/EnzymeConstrained_humanModels), a genome-scale metabolic model of Homo sapiens: 6 reactions and 2 genes.

- H+ + heptadecanoyl-CoA + NADPH + O2 → pmet_HMR_2288 in the cytosol. (arm), encoded by SCD or SCD5.
- 0.00079365 prot_O00767 [extracellular] + pmet_HMR_2288 [cytosol] → (10Z)-heptadecenoyl-CoA [cytosol] + 2 H2O [cytosol] + NADP+ [cytosol]. (No1), encoded by SCD.
- 0.00079365 prot_Q86SK9 [extracellular] + pmet_HMR_2288 [cytosol] → (10Z)-heptadecenoyl-CoA [cytosol] + 2 H2O [cytosol] + NADP+ [cytosol]. (No2), encoded by SCD5.
- H+ + heptadecanoyl-CoA + NADPH + O2 → pmet_HMR_2289 in the cytosol. (arm), encoded by SCD or SCD5.
- 0.00079365 prot_O00767 [extracellular] + pmet_HMR_2289 [cytosol] → 9-heptadecenoyl-CoA [cytosol] + 2 H2O [cytosol] + NADP+ [cytosol]. (No1), encoded by SCD.
- 0.00079365 prot_Q86SK9 [extracellular] + pmet_HMR_2289 [cytosol] → 9-heptadecenoyl-CoA [cytosol] + 2 H2O [cytosol] + NADP+ [cytosol]. (No2), encoded by SCD5.

Subsystem: Fatty acid desaturation (odd-chain)